Inorganic Ion Transport and Metabolism in an organism or community that the file does not name
Subsystem of bin79.mdl (vicru93/Community-scale-metabolic-modelling-in-AD), a genome-scale metabolic model of an organism or community that the file does not name. It holds 8 reactions and 7 genes.
The model file names no subsystems; reactions are grouped by the subsystem or pathway that their identifiers have in BiGG, VMH, KEGG or MetaCyc, so a group may be only a fragment of its pathway.

1. Cadmium-translocating P-type ATPase (rxn05516_c0), EC 3.6.3.3, 3.6.3.46
   H2O [cytosol] + ATP [cytosol] + Cd2+ [cytosol] => ADP [cytosol] + Phosphate [cytosol] + H+ [cytosol] + Cd2+ [extracellular space]
   Genes: bin79.fa_assembly.RAST.CDS.1001 and bin79.fa_assembly.RAST.CDS.1056 and bin79.fa_assembly.RAST.CDS.1565
   MetaNetX MNXR96495

2. sulfate-transporting ATPase (rxn05153_c0), EC 3.6.3.25
   H2O [cytosol] + ATP [cytosol] + Sulfate [extracellular space] => ADP [cytosol] + Phosphate [cytosol] + Sulfate [cytosol] + H+ [cytosol]
   Genes: bin79.fa_assembly.RAST.CDS.1451 and bin79.fa_assembly.RAST.CDS.1451_mRNA

3. magnesium transport in/out via permease (no H+) (rxn05616_c0), EC 1.A.35.-.-
   Mg [cytosol] <=> Mg [extracellular space]
   Genes: bin79.fa_assembly.RAST.CDS.475_mRNA and bin79.fa_assembly.RAST.CDS.475
   MetaNetX MNXR101507

4. Mercury (Hg+2) ABC transporter (periplasm) (rxn08715_c0)
   H2O [cytosol] + ATP [cytosol] + Hg2+ [cytosol] => ADP [cytosol] + Phosphate [cytosol] + H+ [cytosol] + Hg2+ [extracellular space]
   Genes: bin79.fa_assembly.RAST.CDS.1001 and bin79.fa_assembly.RAST.CDS.1056 and bin79.fa_assembly.RAST.CDS.1565
   MetaNetX MNXR100623

5. ATP phosphohydrolase (ferric-ion-transporting) (rxn05195_c0), EC 3.6.3.30
   H2O [cytosol] + ATP [cytosol] + fe3 [extracellular space] => ADP [cytosol] + Phosphate [cytosol] + H+ [cytosol] + fe3 [cytosol]
   Rhea 12333; MetaNetX MNXR99525

6. enterobactin Fe(III) binding (spontaneous) (rxn08502_e0)
   Enterobactin + fe3 <=> Fe-enterochlin  (extracellular space)
   MetaNetX MNXR135812

7. calcium transport in/out via proton antiporter (rxn05514_c0), EC 2.A.19.-.-
   Ca2+ [extracellular space] + H+ [cytosol] => Ca2+ [cytosol] + H+ [extracellular space]
   MetaNetX MNXR96437

8. Chloride/proton antiport (rxn08233_c0)
   H+ [cytosol] + 2 Cl- [extracellular space] => H+ [extracellular space] + 2 Cl- [cytosol]
   MetaNetX MNXR96796

Genes: bin79.fa_assembly.RAST.CDS.1001, bin79.fa_assembly.RAST.CDS.1056, bin79.fa_assembly.RAST.CDS.1565, bin79.fa_assembly.RAST.CDS.1451, bin79.fa_assembly.RAST.CDS.1451_mRNA, bin79.fa_assembly.RAST.CDS.475_mRNA, bin79.fa_assembly.RAST.CDS.475